One subsystem of iHQW-TK_v2 (1) (AlCenme1/SM-GSMM-H.walsbyi), a genome-scale metabolic model of an organism or community that the file does not name: 32 reactions and 19 genes.
The model file names no subsystems; reactions are grouped by the subsystem or pathway that their identifiers have in BiGG, VMH, KEGG or MetaCyc, so a group may be only a fragment of its pathway.

1. Acetylornithine deacetylase, EC 3.5.1.14
   N2-Acetyl-L-ornithine + H2O -> Acetate + Ornithine  (cytosol)
   Genes: dapE or unknown_gene
   Rhea 15941, 15942; KEGG R00669; MetaNetX MNXR95377, MNXR_ACODA

2. Ornithine carbamoyltransferase, EC 2.1.3.3, 2.1.1.1
   Carbamoyl phosphate + Ornithine <-> L-Citrulline + H+ + Phosphate  (cytosol)
   Genes: argF
   Rhea 19513, 19514; KEGG R01398; MetaNetX MNXR102137, MNXR_OCBT

3. Argininosuccinate synthase, EC 6.3.4.5, 4.1.1.1
   L-Aspartate + ATP + L-Citrulline -> AMP + N(omega)-(L-Arginino)succinate + H+ + Diphosphate  (cytosol)
   Genes: argG
   Rhea 10932, 10933; KEGG R01954; MetaNetX MNXR138060, MNXR_ARGSS

4. Argininosuccinate lyase, EC 4.3.2.1
   N(omega)-(L-Arginino)succinate <-> L-Arginine + Fumarate  (cytosol)
   Genes: argH
   Rhea 24020, 24021; KEGG R01086; MetaNetX MNXR138059, MNXR_ARGSL

5. Ornithine cyclodeaminase, EC 4.3.1.12
   Ornithine <-> Ammonium + L-Proline  (cytosol)
   Genes: ala
   Rhea 24368, 24369; KEGG R00671; MetaNetX MNXR102218, MNXR_ORNCD

6. PROR
   L-Proline <-> D-Proline + H+  (cytosol)
   Genes: phzF
   Rhea 56157; KEGG R56157; MetaNetX MNXR_PROR

7. Ornithine transaminase, EC 2.6.1.13
   2-Oxoglutarate + Ornithine <-> L-Glutamate 5-semialdehyde + L-Glutamate  (cytosol)
   Genes: argD
   Rhea 25160, 25161; KEGG R00667; MetaNetX MNXR102220, MNXR_ORNTA

8. L-glutamate 5-semialdehyde dehydratase (spontaneous)
   L-Glutamate 5-semialdehyde -> 1-Pyrroline-5-carboxylate + H2O + H+  (cytosol)
   Genes: none (spontaneous)
   Rhea 28234, 28235; KEGG R03314; MetaNetX MNXR99897, MNXR_G5SADs

9. Pyrroline-5-carboxylate reductase(nadh), EC 1.5.1.2, 1.1.1.1
   1-Pyrroline-5-carboxylate + 2 H+ + Nicotinamide adenine dinucleotide - reduced -> Nicotinamide adenine dinucleotide + L-Proline  (cytosol)
   Genes: proC
   Rhea 14105, 14106; KEGG R01248; MetaNetX MNXR102303, MNXR_P5CRx

10. N-acetylglutamate synthase, EC 2.3.1.1, 4.1.1.1
   Acetyl-CoA + L-Glutamate -> N-Acetyl-L-glutamate + Coenzyme A + H+  (cytosol)
   Rhea 24292, 24293; KEGG R00259; MetaNetX MNXR95259, MNXR_ACGS

11. Acetylglutamate kinase, EC 2.7.2.8, 2.7.1.1
   N-Acetyl-L-glutamate + ATP -> N-Acetyl-L-glutamyl 5-phosphate + ADP  (cytosol)
   Genes: argB
   Rhea 14629, 14630; KEGG R02649; MetaNetX MNXR95256, MNXR_ACGK

12. N-acetyl-g-glutamyl-phosphate reductase, EC 1.2.1.38, 1.1.1.1
   N-Acetyl-L-glutamate 5-semialdehyde + Nicotinamide adenine dinucleotide phosphate + Phosphate <-> N-Acetyl-L-glutamyl 5-phosphate + H+ + Nicotinamide adenine dinucleotide phosphate - reduced  (cytosol)
   Genes: argC
   Rhea 21588, 21589; KEGG R03443; MetaNetX MNXR95530, MNXR_AGPR

13. Acetylornithine transaminase, EC 2.6.1.11
   N2-Acetyl-L-ornithine + 2-Oxoglutarate <-> N-Acetyl-L-glutamate 5-semialdehyde + L-Glutamate  (cytosol)
   Genes: argD
   Rhea 18049, 18050; KEGG R02283; MetaNetX MNXR95388, MNXR_ACOTA

14. N-acetylornithine deacetylase
   N-Acetyl-L-glutamate 5-semialdehyde + H2O -> Acetate + L-Glutamate 5-semialdehyde  (cytosol)
   Genes: dapE or unknown_gene
   Rhea 30503, 30504; KEGG R24121; MetaNetX MNXR101860, MNXR_NACODA

15. Glutamate 5-kinase, EC 2.7.2.11, 2.7.1.1
   ATP + L-Glutamate -> ADP + L-Glutamate 5-phosphate  (cytosol)
   Genes: proB
   Rhea 14877, 14878; KEGG R00239; MetaNetX MNXR100277, MNXR_GLU5K

16. Glutamate-5-semialdehyde dehydrogenase, EC 1.2.1.41, 1.1.1.1
   L-Glutamate 5-phosphate + H+ + Nicotinamide adenine dinucleotide phosphate - reduced -> L-Glutamate 5-semialdehyde + Nicotinamide adenine dinucleotide phosphate + Phosphate  (cytosol)
   Genes: proA
   Rhea 19541, 19542; KEGG R03313; MetaNetX MNXR99896, MNXR_G5SD

17. Glutamate 5 semialdehyde dehydrogenase, EC 1.2.1.41, 1.1.1.1
   L-Glutamate 5-phosphate + H+ + Nicotinamide adenine dinucleotide - reduced -> L-Glutamate 5-semialdehyde + Nicotinamide adenine dinucleotide + Phosphate  (cytosol)
   Genes: proA
   Rhea 25347; KEGG R40669; MetaNetX MNXR99898, MNXR_G5SD2

18. Adenosylmethionine decarboxylase, EC 4.1.1.50, 4.1.1.1
   S-Adenosyl-L-methionine + H+ -> S-Adenosylmethioninamine + CO2  (cytosol)
   Rhea 15981, 15982; KEGG R00178; MetaNetX MNXR95455, MNXR_ADMDC

19. Spermidine synthase, EC 2.5.1.16, 4.1.1.1
   S-Adenosylmethioninamine + Putrescine -> 5-Methylthioadenosine + H+ + Spermidine  (cytosol)
   Rhea 12721, 12722; KEGG R01920; MetaNetX MNXR95860, MNXR_SPMS

20. 5  methylthioadenosine phosphorylase, EC 2.4.2.28
   5-Methylthioadenosine + Phosphate -> 5-Methylthio-5-deoxy-D-ribose 1-phosphate + Adenine  (cytosol)
   Genes: unknown_gene
   Rhea 11852, 11853; KEGG R01402; MetaNetX MNXR101745, MNXR_MTAP

21. 5-methylthioribose-1-phosphate isomerase, EC 5.3.1.23, 5.3.1.1
   5-Methylthio-5-deoxy-D-ribose 1-phosphate <-> 5-Methylthio-5-deoxy-D-ribulose 1-phosphate  (cytosol)
   Genes: unknown_gene
   Rhea 19989, 19990; KEGG R04420; MetaNetX MNXR101759, MNXR_MTRI

22. Agmatinase, EC 3.5.3.11
   Agmatine + H2O -> Putrescine + Urea  (cytosol)
   Genes: speB
   Rhea 13929, 13930; KEGG R01157; MetaNetX MNXR95554, MNXR_AGMT

23. Putrescine Transaminase, EC 2.6.1.29
   2-Oxoglutarate + Putrescine -> 4-Aminobutanal + L-Glutamate  (cytosol)
   Rhea 23816, 23817; KEGG R01155; MetaNetX MNXR103337, MNXR_PTRCTA

24. Aminobutyraldehyde dehydrogenase, EC 1.2.1.-, 1.1.1.1
   4-Aminobutanal + H2O + Nicotinamide adenine dinucleotide -> 4-Aminobutanoate + 2 H+ + Nicotinamide adenine dinucleotide - reduced  (cytosol)
   Genes: aldH2
   Rhea 19105, 19106; KEGG R02549; MetaNetX MNXR95191, MNXR_ABUTD

25. 4-aminobutyrate transaminase, EC 2.6.1.19
   4-Aminobutanoate + 2-Oxoglutarate -> L-Glutamate + Succinic semialdehyde  (cytosol)
   Genes: argD
   Rhea 23352, 23353; KEGG R01648; MetaNetX MNXR95186, MNXR_ABTA

26. Succinate-semialdehyde dehydrogenase (NADP), EC 1.2.1.16, 1.1.1.1
   H2O + Nicotinamide adenine dinucleotide phosphate + Succinic semialdehyde -> 2 H+ + Nicotinamide adenine dinucleotide phosphate - reduced + Succinate  (cytosol)
   Genes: gabD
   Rhea 13213, 13214; KEGG R00714; MetaNetX MNXR104541, MNXR_SSALy

27. Aminopeptidase (pro-gly)
   H2O + L-Prolinylglycine -> Glycine + L-Proline  (cytosol)
   Rhea 28799, 28800; KEGG R86721; MetaNetX MNXR95829, MNXR_AMPTASEPG

28. Carbamoyl-phosphate synthase (glutamine-hydrolysing), EC 6.3.5.5, 4.1.1.1
   2 ATP + L-Glutamine + H2O + Bicarbonate -> 2 ADP + Carbamoyl phosphate + L-Glutamate + 2 H+ + Phosphate  (cytosol)
   Genes: carA or (carA and carB)
   Rhea 18633, 18634; KEGG R00575; MetaNetX MNXR96485, MNXR_CBPS

29. Trans-4-Hydroxy-L-proline:NAD+ 5-oxidoreductase Arginine and proline metabolism EC:1.5.1.2, EC 1.5.1.12, 1.1.1.1
   Trans 4 Hydroxy L proline + Nicotinamide adenine dinucleotide <-> L 1 Pyrroline 3 hydroxy 5 carboxylate + 2 H+ + Nicotinamide adenine dinucleotide - reduced  (cytosol)
   Rhea 87271; KEGG R03291; MetaNetX MNXR100698, MNXR_HPROx

30. L-1-pyrroline-3-hydroxy-5-carboxylate dehydrogenase, EC 1.2.1.88, 1.1.1.1
   L 1 Pyrroline 3 hydroxy 5 carboxylate + 2 H2O + Nicotinamide adenine dinucleotide -> L erythro 4 Hydroxyglutamate + H+ + Nicotinamide adenine dinucleotide - reduced  (cytosol)
   Rhea 31155, 31156; KEGG R04444; MetaNetX MNXR102616, MNXR_PHCD

31. L erythro 4 Hydroxyglutamate2 oxoglutarate aminotransferase, EC 2.6.1.23, 2.1.1.1
   2-Oxoglutarate + L erythro 4 Hydroxyglutamate -> 4 Hydroxy 2 oxoglutarate + L-Glutamate  (cytosol)
   Genes: aspC1
   Rhea 23181; KEGG R98728; MetaNetX MNXR97908, MNXR_EHGLAT

Boundary reactions, extracellular space, both ways: Gly-Leu.

Genes: argD, aldH2, argB, dapE, unknown_gene, speB, argC, argH, argG, carA, carB, aspC1, proA, proB, argF, ala, proC, phzF, gabD

Subsystem: Arginine and proline metabolism